iLME620 (saranicolesousa/Project): Reactions with no subsystem
Organism: an organism or community that the file does not name
1 reaction.

reaction | equation | compartment | EC | gene rule | PMID
Temp | Hydroxymethylglutaryl-CoA => CoA | unknownCompartment1 | - | - | -